beta-Alanine metabolism in Streptococcus pleomorphus DSM 20574
Subsystem of AGORA 1.03 Streptococcus pleomorphus DSM 20574, a genome-scale metabolic model of Streptococcus pleomorphus DSM 20574. It holds 3 reactions and 2 genes.

1. Aminobutyraldehyde Dehydrogenase (ABUTD), EC 1.2.1.-, 1.2.1.19, 1.2.1.3
   4-Aminobutanal + Water + Nicotinamide adenine dinucleotide → 4-Aminobutanoate + 2 proton + Nicotinamide adenine dinucleotide - reduced  (cytosol)
   Genes: g.207294.CDS.60 or g.207294.CDS.1657

2. 4-Aminobutyraldehyde:nad[c]+ oxidoreductase (ABUTR)
   4-Aminobutanal + Water + Nicotinamide adenine dinucleotide phosphate ⇌ 4-Aminobutanoate + 2 proton + Nicotinamide adenine dinucleotide phosphate - reduced  (cytosol)
   Genes: g.207294.CDS.60

3. Beta-Aminopropion Aldehyde:NAD+ Oxidoreductase (BAMPPALDOX)
   beta-Aminopropion aldehyde + Water + Nicotinamide adenine dinucleotide → beta-alanine + 2 proton + Nicotinamide adenine dinucleotide - reduced  (cytosol)
   Genes: g.207294.CDS.60

Genes: g.207294.CDS.60, g.207294.CDS.1657